One subsystem of Path2Models BMID000000142215, a genome-scale metabolic model of Listeria monocytogenes L312: 40 reactions and 56 genes.
The model assigns no subsystems; reactions are grouped by the KEGG pathway of their KEGG reaction, so a group may be only a fragment of its pathway. Arrows are two-way because the pipeline did not curate directions.

reaction | equation | compartment | EC | gene rule | PMID
D-fructose-1,6-bisphosphate D-glyceraldehyde-3-phosphate-lyase (glycerone-phosphate-forming) | D-fructofuranose 1,6-bisphosphate(4-) <=> D-glyceraldehyde 3-phosphate + glycerone phosphate | intracellular | 4.1.2.13 | LMOL312_0358 or LMOL312_2150 or LMOL312_2151 or LMOL312_2515 | -
D-glyceraldehyde-3-phosphate:NAD+ oxidoreductase (phosphorylating) | H(+) + NADH(2-) + 3-phosphonato-D-glyceroyl phosphate(4-) <=> D-glyceraldehyde 3-phosphate + NAD(+) + phosphate | intracellular | 1.2.1.12, 1.2.1.13, 1.2.1.59 | LMOL312_2419 | -
D-glyceraldehyde-3-phosphate aldose-ketose-isomerase | glycerone phosphate <=> D-glyceraldehyde 3-phosphate | intracellular | 5.3.1.1 | LMOL312_0344 or LMOL312_2417 | -
D-glyceraldehyde-3-phosphate:NADP+ oxidoreductase (phosphorylating) | H(+) + 3-phosphonato-D-glyceroyl phosphate(4-) + NADPH <=> NADP(+) + D-glyceraldehyde 3-phosphate + phosphate | intracellular | 1.2.1.13, 1.2.1.59 | LMOL312_2419 | -
Ethanol:NADP+ oxidoreductase | H(+) + NADPH + acetaldehyde <=> ethanol + NADP(+) | intracellular | 1.1.1.1, 1.1.1.184, 1.1.1.191, 1.1.1.2, 1.1.1.21, 1.1.1.215, 1.1.1.263, 1.1.1.265, 1.1.1.283, 1.1.1.71, 1.1.1.72, 1.1.1.79, 1.1.1.91 | LMOL312_1636 | -
ethanol:NAD+ oxidoreductase | H(+) + NADH(2-) + acetaldehyde <=> ethanol + NAD(+) | intracellular | 1.1.1.1, 1.1.1.6, 1.1.1.71, 1.1.1.78 | LMOL312_1636 | -
ethanol:cytochrome c oxidoreductase | 2 H(+) + 2 ferrocytochrome c + acetaldehyde <=> 2 ferricytochrome c + ethanol | intracellular | 1.1.2.8 | LMOL312_1636 | -
ethanol:cytochrome c oxidoreductase | 2 H(+) + 2 a reduced cytochrome cL + acetaldehyde <=> ethanol + 2 Cytochrome cL | intracellular | 1.1.2.7 | LMOL312_1636 | -
(S)-Lactate:NAD+ oxidoreductase | H(+) + NADH(2-) + pyruvate <=> (S)-lactate + NAD(+) | intracellular | 1.1.1.27 | LMOL312_0207 or LMOL312_1532 or LMOL312_1674 | -
enzyme N6-(dihydrolipoyl)lysine:NAD+ oxidoreductase | H(+) + NADH(2-) + Enzyme N6-(lipoyl)lysine <=> dihydrolipoylprotein + NAD(+) | intracellular | 1.8.1.4 | LMOL312_1056 or LMOL312_1367 or LMOL312_1368 or LMOL312_1369 or LMOL312_1370 or LMOL312_1053 or LMOL312_1054 or LMOL312_1055 | -
acetyl-CoA:enzyme N6-(dihydrolipoyl)lysine S-acetyltransferase | dihydrolipoylprotein + acetyl-CoA(4-) <=> CoA + [Dihydrolipoyllysine-residue acetyltransferase] S-acetyldihydrolipoyllysine | intracellular | 2.3.1.12 | LMOL312_1055 or LMOL312_1053 or LMOL312_1054 or LMOL312_1056 or LMOL312_1367 | -
R03270 | H(+) + [Dihydrolipoyllysine-residue acetyltransferase] S-acetyldihydrolipoyllysine + Thiamine diphosphate <=> 2-Hydroxyethyl-ThPP + Enzyme N6-(lipoyl)lysine | intracellular | 1.2.4.1 | LMOL312_1053 or LMOL312_1054 or LMOL312_1055 or LMOL312_1056 or LMOL312_1367 | -
pyruvate:thiamin diphosphate acetaldehydetransferase (decarboxylating) | H(+) + H(+) + pyruvate + Thiamine diphosphate <=> CO(2) + 2-Hydroxyethyl-ThPP | intracellular | 1.2.4.1, 2.2.1.6, 4.1.1.1 | LMOL312_1053 or LMOL312_1054 or LMOL312_1987 or LMOL312_1988 or LMOL312_2009 or LMOL312_1055 or LMOL312_1056 or LMOL312_1367 | -
pyruvate:ferredoxin 2-oxidoreductase (CoA-acetylating) | H(+) + CO(2) + reduced ferredoxin + acetyl-CoA(4-) <=> CoA + oxidized ferredoxin + pyruvate | intracellular | 1.2.7.-, 1.2.7.1 | LMOL312_1053 or LMOL312_1054 or LMOL312_1055 or LMOL312_1056 or LMOL312_1367 or LMOL312_1404 or LMOL312_1927 or LMOL312_0829 | -
ATP:pyruvate 2-O-phosphotransferase | pyruvate + ATP <=> H(+) + ADP + phosphoenolpyruvate | intracellular | 2.7.1.40 | LMOL312_1570 or LMOL312_1939 or LMOL312_0421 | -
2-phospho-D-glycerate hydro-lyase (phosphoenolpyruvate-forming) | H2O + phosphoenolpyruvate <=> 2-phospho-D-glycerate | intracellular | 4.2.1.11 | LMOL312_2415 | -
2-Phospho-D-glycerate 2,3-phosphomutase | 3-phospho-D-glycerate <=> 2-phospho-D-glycerate | intracellular | 5.4.2.1, 5.4.2.4 | LMOL312_0273 or LMOL312_0521 or LMOL312_0564 or LMOL312_0565 or LMOL312_0909 or LMOL312_1238 or LMOL312_2224 or LMOL312_2416 | -
ATP:D-fructose-6-phosphate 1-phosphotransferase | H(+) + D-fructofuranose 1,6-bisphosphate(4-) + ADP <=> ATP + beta-D-fructofuranose 6-phosphate(2-) | intracellular | 2.7.1.11 | LMOL312_1571 or LMOL312_0830 | -
D-Fructose-1,6-bisphosphate 1-phosphohydrolase | H2O + D-fructofuranose 1,6-bisphosphate(4-) <=> beta-D-fructofuranose 6-phosphate(2-) + phosphate | intracellular | 3.1.3.11 | LMOL312_0830 or LMOL312_1571 | -
alpha-D-Glucose 6-phosphate ketol-isomerase | beta-D-fructofuranose 6-phosphate(2-) <=> alpha-D-glucose 6-phosphate(2-) | intracellular | 5.3.1.9 | LMOL312_2328 | -
Protein-N(pai)-phosphohistidine:sugar N(pai)-phosphotransferase | 2 H(+) + alpha-D-glucose 6-phosphate(2-) + Protein histidine <=> D-glucopyranose + Protein N(pi)-phospho-L-histidine | intracellular | 2.7.1.69 | LMOL312_1018 | -
Protein-N(pai)-phosphohistidine:sugar N(pai)-phosphotransferase | 2 H(+) + arbutin 6-phosphate + Protein histidine <=> hydroquinone O-beta-D-glucopyranoside + Protein N(pi)-phospho-L-histidine | intracellular | 2.7.1.69 | LMOL312_1018 | -
Protein-N(pai)-phosphohistidine:sugar N(pai)-phosphotransferase | 2 H(+) + salicin-6-phosphate + Protein histidine <=> salicin + Protein N(pi)-phospho-L-histidine | intracellular | 2.7.1.69 | LMOL312_1018 | -
alpha-D-Glucose 1-phosphate 1,6-phosphomutase | alpha-D-glucose 6-phosphate(2-) <=> alpha-D-glucose 1-phosphate(2-) | intracellular | 5.4.2.10, 5.4.2.2, 5.4.2.5, 5.4.2.6, 5.4.2.8 | LMOL312_2435 | -
alpha-D-Glucose 6-phosphate ketol-isomerase | alpha-D-glucose 6-phosphate(2-) <=> beta-D-glucose 6-phosphate(2-) | intracellular | 5.1.3.15, 5.3.1.9 | LMOL312_2328 | -
D-glucose-6-phosphate aldose-ketose-isomerase | beta-D-fructofuranose 6-phosphate(2-) <=> beta-D-glucose 6-phosphate(2-) | intracellular | 5.3.1.9 | LMOL312_2328 | -
ATP:beta-D-glucose 6-phosphotransferase | H(+) + beta-D-glucose 6-phosphate(2-) + ADP <=> beta-D-glucose + ATP | intracellular | 2.7.1.1, 2.7.1.2 | LMOL312_1335 | -
D-glucose 1-epimerase | beta-D-glucose <=> alpha-D-glucose | intracellular | 5.1.3.3 | LMOL312_2436 | -
ATP:alpha-D-glucose 6-phosphotransferase | H(+) + alpha-D-glucose 6-phosphate(2-) + ADP <=> ATP + alpha-D-glucose | intracellular | 2.7.1.1, 2.7.1.2 | LMOL312_1335 | -
alpha-D-Glucose 6-phosphate phosphohydrolase | H2O + alpha-D-glucose 6-phosphate(2-) <=> phosphate + alpha-D-glucose | intracellular | 3.1.3.9 | LMOL312_1335 | -
Polyphosphate:D-glucose 6-phosphotransferase | an oligophosphate + alpha-D-glucose <=> an oligophosphate + alpha-D-glucose 6-phosphate(2-) | intracellular | 2.7.1.63 | LMOL312_1335 | -
Polyphosphate:D-glucose 6-phosphotransferase | beta-D-glucose + an oligophosphate <=> an oligophosphate + beta-D-glucose 6-phosphate(2-) | intracellular | 2.7.1.63 | LMOL312_1335 | -
Arbutin 6-phosphate glucohydrolase | H2O + arbutin 6-phosphate <=> hydroquinone + beta-D-glucose 6-phosphate(2-) | intracellular | 3.2.1.86 | LMOL312_0021 or LMOL312_0261 or LMOL312_0277 or LMOL312_0317 or LMOL312_0530 or LMOL312_0544 or LMOL312_0582 or LMOL312_0919 or LMOL312_2729 or LMOL312_2739 | -
Salicin 6-phosphate glucohydrolase | H2O + salicin-6-phosphate <=> salicyl alcohol + beta-D-glucose 6-phosphate(2-) | intracellular | 3.2.1.86 | LMOL312_0021 or LMOL312_0261 or LMOL312_0277 or LMOL312_0317 or LMOL312_0530 or LMOL312_0544 or LMOL312_0582 or LMOL312_0919 or LMOL312_2729 or LMOL312_2739 | -
ADP:D-glucose 6-phosphotransferase | H(+) + AMP + beta-D-glucose 6-phosphate(2-) <=> beta-D-glucose + ADP | intracellular | 2.7.1.147 | LMOL312_1335 | -
ADP:D-glucose 6-phosphotransferase | H(+) + AMP + alpha-D-glucose 6-phosphate(2-) <=> ADP + alpha-D-glucose | intracellular | 2.7.1.147 | LMOL312_1335 | -
ADP:D-fructose-6-phosphate 1-phosphotransferase | H(+) + AMP + D-fructofuranose 1,6-bisphosphate(4-) <=> ADP + beta-D-fructofuranose 6-phosphate(2-) | intracellular | 2.7.1.146 | LMOL312_0830 or LMOL312_1571 | -
ATP:3-phospho-D-glycerate 1-phosphotransferase | 3-phosphonato-D-glyceroyl phosphate(4-) + ADP <=> 3-phospho-D-glycerate + ATP | intracellular | 2.7.2.3 | LMOL312_2418 | -
Acetate:CoA ligase (AMP-forming) | diphosphate(3-) + AMP + acetyl-CoA(4-) <=> CoA + acetate + ATP | intracellular | 6.2.1.1 | LMOL312_2687 | -
Acetate:CoA ligase (ADP-forming) | CoA + acetate + ATP <=> acetyl-CoA(4-) + ADP + phosphate | intracellular | 6.2.1.13 | LMOL312_2687 | -

Genes: LMOL312_0358, LMOL312_2150, LMOL312_2151, LMOL312_2515, LMOL312_1636, LMOL312_1053, LMOL312_1054, LMOL312_1987, LMOL312_1988, LMOL312_2009, LMOL312_1055, LMOL312_1056, LMOL312_1367, LMOL312_0207, LMOL312_1532, LMOL312_1674, LMOL312_1570, LMOL312_1939, LMOL312_0421, LMOL312_2415, LMOL312_0273, LMOL312_0521, LMOL312_0564, LMOL312_0565, LMOL312_0909, LMOL312_1238, LMOL312_2224, LMOL312_2416, LMOL312_2419, LMOL312_0344, LMOL312_2417, LMOL312_1571, LMOL312_0830, LMOL312_1018, LMOL312_2328, LMOL312_2435, LMOL312_1335, LMOL312_2436, LMOL312_1368, LMOL312_1369, LMOL312_1370, LMOL312_2418, LMOL312_0021, LMOL312_0261, LMOL312_0277, LMOL312_0317, LMOL312_0530, LMOL312_0544, LMOL312_0582, LMOL312_0919, LMOL312_2729, LMOL312_2739, LMOL312_2687, LMOL312_1404, LMOL312_1927, LMOL312_0829

Subsystem: Glycolysis / Gluconeogenesis